One subsystem of KBase model GCF_000833025.1, a genome-scale metabolic model of Myroides profundi: 16 reactions and 13 genes.
The model file names no subsystems; reactions are grouped by the subsystem or pathway that their identifiers have in BiGG, VMH, KEGG or MetaCyc, so a group may be only a fragment of its pathway.

reaction | equation | compartment | EC | gene rule | PMID
5,6,7,8-tetrahydrobiopterin:NAD+ oxidoreductase | NADH + H+ + Dihydrobiopterin <-> NAD + Tetrahydrobiopterin | cytosol | 1.5.1.34, 1.6.99.7 | MPR_RS11360 and MPR_RS05870 | -
5,6,7,8-tetrahydrobiopterin:NADP+ oxidoreductase | NADPH + H+ + Dihydrobiopterin <-> NADP + Tetrahydrobiopterin | cytosol | 1.5.1.34 | MPR_RS11360 and MPR_RS05870 | -
chorismate:L-glutamine aminotransferase | L-Glutamine + Chorismate <-> L-Glutamate + ADC | cytosol | 2.6.1.85 | MPR_RS01055 or MPR_RS01055 or MPR_RS12360 | -
7,8-dihydropteroate:L-glutamate ligase (ADP-forming) | ATP + L-Glutamate + Dihydropteroate -> ADP + Phosphate + H+ + Dihydrofolate | cytosol | 6.3.2.12, 6.3.2.17 | MPR_RS13555 | -
Tetrahydrofolate:L-glutamate gamma-ligase (ADP-forming) | ATP + L-Glutamate + Tetrahydrofolate -> ADP + Phosphate + H+ + THF-L-glutamate | cytosol | 6.3.2.17 | MPR_RS13555 | -
4-amino-4-deoxychorismate pyruvate-lyase | ADC -> Pyruvate + H+ + ABEE | cytosol | 4.1.3.38 | MPR_RS04215 | -
2-amino-4-hydroxy-6-hydroxymethyl-7,8-dihydropteridine-diphosphate:4-aminobenzoate 2-amino-4-hydroxydihydropteridine-6-methenyltransferase | ABEE + 2-Amino-4-hydroxy-6-hydroxymethyl-7-8-dihydropteridinediphosphate -> PPi + H+ + Dihydropteroate | cytosol | 2.5.1.15 | MPR_RS12810 | -
2-amino-4-hydroxy-6-hydroxymethyl-7,8-dihydropteridine:4-aminobenzoate 2-amino-4-hydroxydihydropteridine-6-methenyltransferase | ABEE + 6-hydroxymethyl dihydropterin <-> H2O + Dihydropteroate | cytosol | 2.5.1.15 | MPR_RS12810 | -
GTP 8,9-hydrolase | H2O + GTP -> Formamidopyrimidine nucleoside triphosphate | cytosol | 3.5.4.16 | MPR_RS06190 | -
formamidopyrimidine nucleoside triphosphate amidohydrolase | H2O + Formamidopyrimidine nucleoside triphosphate <-> Formate + H+ + 2,5-Diaminopyrimidine nucleoside triphosphate | cytosol | 3.5.4.16 | MPR_RS06190 | -
2,5-Diaminopyrimidine nucleoside triphosphate mutase | 2,5-Diaminopyrimidine nucleoside triphosphate <-> 2,5-Diamino-6-(5'-triphosphoryl-3',4'-trihydroxy-2'-oxopentyl)- amino-4-oxopyrimidine | cytosol | 3.5.4.16 | MPR_RS06190 | -
2-Amino-4-hydroxy-6-(erythro-1,2,3-trihydroxypropyl) dihydropteridine triphosphate hydrolase | 2,5-Diamino-6-(5'-triphosphoryl-3',4'-trihydroxy-2'-oxopentyl)- amino-4-oxopyrimidine -> H2O + 7,8-Dihydroneopterin 3'-triphosphate | cytosol | 3.5.4.16 | MPR_RS06190 | -
2-amino-4-hydroxy-6-(erythro-1,2,3-trihydroxypropyl) dihydropteridine triphosphate lyase | 7,8-Dihydroneopterin 3'-triphosphate <-> Triphosphate + 6-Pyruvoyltetrahydropterin | cytosol | 4.2.3.12 | MPR_RS14410 | -
2-Amino-4-hydroxy-6-(erythro-1,2,3-trihydroxypropyl) dihydropteridine triphosphate phosphohydrolase (alkaline optimum) | 3 H2O + 7,8-Dihydroneopterin 3'-triphosphate -> 3 Phosphate + 3 H+ + Dihydroneopterin | cytosol | 3.1.3.1 | MPR_RS08255 and MPR_RS00630 | -
2-amino-4-hydroxy-6-(D-erythro-1,2,3-trihydroxypropyl)-7,8-dihydropteridine glycolaldehyde-lyase | Dihydroneopterin <-> Glycolaldehyde + 6-hydroxymethyl dihydropterin | cytosol | 4.1.2.25 | MPR_RS00060 | -
ATP:2-amino-4-hydroxy-6-hydroxymethyl-7,8-dihydropteridine 6'-pyrophosphotransferase | ATP + 6-hydroxymethyl dihydropterin <-> AMP + H+ + 2-Amino-4-hydroxy-6-hydroxymethyl-7-8-dihydropteridinediphosphate | cytosol | 2.7.6.3 | MPR_RS02970 | -

Genes: MPR_RS12810, MPR_RS00060, MPR_RS06190, MPR_RS02970, MPR_RS14410, MPR_RS08255, MPR_RS00630, MPR_RS11360, MPR_RS05870, MPR_RS04215, MPR_RS01055, MPR_RS12360, MPR_RS13555

Subsystem: Folate biosynthesis